A KEGG organism pathway
Organism: Cutibacterium acnes KCOM 1861 (= ChDC B594) (Prokaryotes > Bacteria > Actinomycetota > Cutibacterium)
Projected from a reference pathway through KEGG orthologs, so not all of it need apply to this organism.

Reactions:
- 2-Oxo-3-hydroxy-4-phosphobutanoate <=> O-Phospho-4-hydroxy-L-threonine. O-Phospho-4-hydroxy-L-threonine + 2-Oxoglutarate <=> 2-Oxo-3-hydroxy-4-phosphobutanoate + L-Glutamate (R05085, EC 2.6.1.52). Catalysed by phosphoserine aminotransferase: RN83_02915.
- D-Ribose 5-phosphate + D-Glyceraldehyde 3-phosphate + L-Glutamine => Pyridoxal phosphate. D-Ribose 5-phosphate + D-Glyceraldehyde 3-phosphate + L-Glutamine <=> Pyridoxal phosphate + L-Glutamate + 3 H2O + Orthophosphate (R10089, EC 4.3.3.6). Catalysed by pyridoxal 5'-phosphate synthase pdxS subunit: RN83_05190; pyridoxal 5'-phosphate synthase pdxT subunit: RN83_05195.
- O-Phospho-4-hydroxy-L-threonine => 4-Hydroxy-L-threonine. O-Phospho-4-hydroxy-L-threonine + H2O <=> 4-Hydroxy-L-threonine + Orthophosphate (R05086, EC 4.2.3.1). Catalysed by threonine synthase: RN83_06660.
- Pyridoxal => Pyridoxal phosphate. ATP + Pyridoxal <=> ADP + Pyridoxal phosphate (R00174, EC 2.7.1.35). Catalysed by pyridoxine kinase: RN83_08895.
- Pyridoxine => Pyridoxine phosphate. ATP + Pyridoxine <=> ADP + Pyridoxine phosphate (R01909, EC 2.7.1.35). Catalysed by pyridoxine kinase: RN83_08895.
- Pyridoxamine => Pyridoxamine phosphate. ATP + Pyridoxamine <=> ADP + Pyridoxamine phosphate (R02493, EC 2.7.1.35). Catalysed by pyridoxine kinase: RN83_08895.

Name of this pathway: Vitamin B6 metabolism - Cutibacterium acnes KCOM 1861 (= ChDC B594)
KEGG pathway cacn00750
Class: Metabolism > Metabolism of cofactors and vitamins

Modules complete in this genome:
- Pyridoxal phosphate biosynthesis, R5P + glyceraldehyde-3P + glutamine => pyridoxal-P (M00916)
